One subsystem of Lactobacillus plantarum strain SF15C (Tjmoutinho/Lactobacillus), a genome-scale metabolic model of Lactiplantibacillus plantarum: 16 reactions and 3 genes.
The model file names no subsystems; reactions are grouped by the subsystem or pathway that their identifiers have in BiGG, VMH, KEGG or MetaCyc, so a group may be only a fragment of its pathway.

1. L-Glutamate:tRNA(Glu) ligase (AMP-forming), EC 6.1.1.17, 6.1.1.24
   ATP + L-Glutamate + tRNA-Glu -> PPi + AMP + H+ + L-Glutamyl-tRNA-Glu  (cytosol)
   Genes: 1590_._595_._peg_._1710

2. precorrin-8X methylmutase, EC 5.4.1.2, 5.4.99.60
   2 H+ + Cobalt-precorrin 8 <-> Cobyrinate  (cytosol)
   Genes: 1590_._595_._peg_._393

3. Precorrin 8X 11,12-methylmutase, EC 5.4.1.2, 5.4.99.61
   3 H+ + Precorrin 8 <-> Hydrogenobyrinate  (cytosol)
   Genes: 1590_._595_._peg_._393

4. protoheme ferro-lyase (protoporphyrin-forming), EC 4.99.1.1
   Protoporphyrin + Fe2+ <-> Heme + 2 H+  (cytosol)
   Genes: 1590_._595_._peg_._2606

5. Nicotinate-nucleotide:dimethylbenzimidazole phospho-D-ribosyltransferase, EC 2.4.2.21
   Nicotinate ribonucleotide + Dimethylbenzimidazole -> H+ + Niacin + alpha-Ribazole 5'-phosphate  (cytosol)

6. alpha-ribazole 5-phosphate phosphatase, EC 3.1.3.73
   H2O + alpha-Ribazole 5'-phosphate -> Phosphate + alpha-Ribazole  (cytosol)

7. Adenosylcobalamin 5'-phosphate synthase, EC 2.7.8.26
   alpha-Ribazole + Adenosylcobinamide-GDP -> H+ + GMP + Calomide  (cytosol)

8. ATP:cobinamide Cobeta-adenosyltransferase, EC 2.5.1.17
   ATP + H+ + Cobinamide -> Triphosphate + Adenosyl cobinamide  (cytosol)

9. Adenosyl cobinamide kinase, EC 2.7.1.156
   ATP + Adenosyl cobinamide -> ADP + H+ + Adenosyl cobinamide phosphate  (cytosol)

10. Adenosyl cobinamide phosphate guanyltransferase, EC 2.7.7.62
   GTP + Adenosyl cobinamide phosphate -> PPi + H+ + Adenosylcobinamide-GDP  (cytosol)

11. Protoporphyrinogen-IX:oxygen oxidoreductase, EC 1.3.3.4
   6 H2O + 2 Protoporphyrin -> 3 O2 + 2 ProtoporphyrinogenIX  (cytosol)

12. Coproporphyrinogen:oxygen oxidoreductase(decarboxylating), EC 1.3.3.3
   2 H2O + 2 CO2 + ProtoporphyrinogenIX -> O2 + 2 H+ + CoproporphyrinogenIII  (cytosol)

13. Uroporphyrinogen-III carboxy-lyase, EC 4.1.1.37
   4 CO2 + CoproporphyrinogenIII -> 4 H+ + UroporphyrinogenIII  (cytosol)

14. S-Adenosyl-L-methionine:uroporphyrin-III C-methyltransferase, EC 2.1.1.107
   2 S-Adenosyl-L-methionine + UroporphyrinogenIII -> 2 S-Adenosyl-homocysteine + H+ + Precorrin 2  (cytosol)

15. S-Adenosyl-L-methionine:uroporphyrin-III C-methyltransferase, EC 1.3.1.76
   NAD + Precorrin 2 -> NADH + 2 H+ + Sirohydrochlorin  (cytosol)

16. S-Adenosyl-L-methionine:uroporphyrin-III C-methyltransferase, EC 4.99.1.4
   Sirohydrochlorin + Fe2+ -> 2 H+ + Siroheme  (cytosol)

Genes: 1590_._595_._peg_._1710, 1590_._595_._peg_._393, 1590_._595_._peg_._2606

Subsystem: Porphyrin and chlorophyll metabolism